4 hydroxyphenylacetate catabolism in an organism or community that the file does not name
Subsystem of SRR9275439.asm1 (Gibbons-Lab/2021_microbiome_course_data), a genome-scale metabolic model of an organism or community that the file does not name. It holds 5 reactions and 1 gene.
The model file names no subsystems; reactions are grouped by the subsystem or pathway that their identifiers have in BiGG, VMH, KEGG or MetaCyc, so a group may be only a fragment of its pathway.

- 4-Hydroxyphenylacetate + H+ + NADH + O2 → 3-4-Dihydroxyphenylacetate + H2O + NAD+ in the cytosol. 4 hydroxyphenylacetate 3 monooxygenase nadh (EC 1.14.14.9), no gene assigned.
- 3-4-Dihydroxyphenylacetate + O2 → 2-Hydroxy-5-carboxymethylmuconate-Semialdehyde + H+ in the cytosol. 3 4 dihydroxyphenylacetate 2 3 dioxygenase (EC 1.13.11.15), no gene assigned.
- 2-Hydroxy-5-carboxymethylmuconate-Semialdehyde + H2O + NAD+ → 5-Carboxymethyl-2-hydroxymuconate + 2 H+ + NADH in the cytosol. 4 carboxy 2 hydroxymuconate 6 semialdehyde dehydrogenase (EC 1.1.1.312, 1.2.1.60), no gene assigned.
- 5-Carboxymethyl-2-hydroxymuconate → 5-Carboxy-2-oxohept-3-enedioate in the cytosol. 5 carboxymethyl 2 hydroxymuconate delta isomerase (EC 5.3.3.10), no gene assigned.
- 5-Carboxy-2-oxohept-3-enedioate + H+ → 2-Hydroxyhepta-2-4-dienedioate + CO2 in the cytosol. 5 carboxy 2 oxohept 3 enedioate decarboxylation, encoded by k141_71_12.